# Cardiolipin Biosynthesis CL(22:6(4Z,7Z,10Z,13Z,16Z,19Z)/16:0/16:1(9Z)/14:0) (SMP0313839)

Organism: Mus musculus
Category: Metabolite Pathway / Metabolic

## Summary
Cardiolipin (CL) is an important component of the inner mitochondrial membrane where it constitutes about 20% of the total lipid composition. It is essential for the optimal function of numerous enzymes that are involved in mitochondrial energy metabolism (Wikipedia). Cardiolipin biosynthesis occurs mainly in the mitochondria, but there also exists an alternative synthesis route for CDP-diacylglycerol that takes place in the endoplasmic reticulum. This second route may supplement this pathway. All membrane-localized enzymes are coloured dark green in the image. First, dihydroxyacetone phosphate (or glycerone phosphate) from glycolysis is used by the cytosolic enzyme glycerol-3-phosphate dehydrogenase [NAD(+)] to synthesize sn-glycerol 3-phosphate. Second, the mitochondrial outer membrane enzyme glycerol-3-phosphate acyltransferase esterifies an acyl-group to the sn-1 position of sn-glycerol 3-phosphate to form 1-acyl-sn-glycerol 3-phosphate (lysophosphatidic acid or LPA). Third, the enzyme 1-acyl-sn-glycerol-3-phosphate acyltransferase converts LPA into phosphatidic acid (PA or 1,2-diacyl-sn-glycerol 3-phosphate) by esterifying an acyl-group to the sn-2 position of the glycerol backbone. PA is then transferred to the inner mitochondrial membrane to continue cardiolipin synthesis. Fourth, magnesium-dependent phosphatidate cytidylyltransferase catalyzes the conversion of PA into CDP-diacylglycerol. Fifth, CDP-diacylglycerol--glycerol-3-phosphate 3-phosphatidyltransferase synthesizes phosphatidylglycerophosphate (PGP). Sixth, phosphatidylglycerophosphatase and protein-tyrosine phosphatase dephosphorylates PGP to form phosphatidylglycerol (PG). Last, cardiolipin synthase catalyzes the synthesis of cardiolipin by transferring a phosphatidyl group from a second CDP-diacylglycerol to PG. It requires a divalent metal cation cofactor.

## References
PMID 3027100, PMID 3755721, PMID 3015943, PMID 1721057, PMID 16682971, PMID 16141072